PWY-8184 in an organism or community that the file does not name
Subsystem of GCA_001729785.1 (dienerlab/2026_strain_course), a genome-scale metabolic model of an organism or community that the file does not name. It holds 3 reactions and 3 genes.

1. L-Leucine:2-oxoglutarate aminotransferase, EC 2.6.1.6, 2.6.1.42
   2-Oxoglutarate + L-Leucine <=> L-Glutamate + 4MOP  (cytosol)
   Genes: CP017183_1_1460 or CP017183_1_300 or CP017183_1_4165

2. L-Valine:2-oxoglutarate aminotransferase, EC 2.6.1.6, 2.6.1.42
   2-Oxoglutarate + L-Valine <=> L-Glutamate + 3-Methyl-2-oxobutanoate  (cytosol)
   Genes: CP017183_1_1460 or CP017183_1_300 or CP017183_1_4165

3. L-Isoleucine:2-oxoglutarate aminotransferase, EC 2.6.1.6, 2.6.1.42
   2-Oxoglutarate + L-Isoleucine <=> L-Glutamate + 3MOP  (cytosol)
   Genes: CP017183_1_1460 or CP017183_1_300 or CP017183_1_4165